workspace (SysBioChalmers/LiverCellMetabolismSimulation): Tyrosine metabolism
Organism: Homo sapiens
28 reactions and 31 genes.

1. HMR_4681, EC 4.1.1.28
   phenylalanine → CO2 + phenethylamine  (cytosol)
   Genes: DDC

2. HMR_4682, EC 1.4.3.4, 1.4.3.21
   H2O + O2 + phenethylamine → H2O2 + NH3 + phenylacetaldehyde  (cytosol)
   Genes: AOC1 or MAOB or AOC3 or AOC2 or MAOA

3. HMR_4683, EC 1.2.1.5, 1.2.1.39
   H2O + NAD+ + phenylacetaldehyde → H+ + NADH + phenylacetate  (cytosol)
   Genes: ALDH3B1 or ALDH3A1 or ALDH3B2 or ALDH1A3

4. HMR_4686, EC 1.2.1.5
   H+ + NADPH + phenylacetate ⇌ H2O + NADP+ + phenylacetaldehyde  (cytosol)
   Genes: ALDH3B1 or ALDH3A1 or ALDH3B2 or ALDH1A3

5. HMR 4702, EC 4.1.1.-
   homogentisate + NADPH + O2 → CO2 + gentisate aldehyde + H+ + H2O + NADP+  (cytosol)

6. HMR_4703, EC 1.2.1.29
   gentisate aldehyde + H2O + NAD+ → 2,5-dihydroxybenzoate + H+ + NADH  (cytosol)
   Genes: AOX1

7. HMR_4704, EC 1.2.3.1
   gentisate aldehyde + H2O + O2 → 2,5-dihydroxybenzoate + H2O2  (cytosol)
   Genes: AOX1

8. HMR_7689, EC 2.8.2.1
   dopamine + PAPS → dopamine-3-O-sulfate + PAP  (cytosol)
   Genes: SULT1A1 or SULT1A2 or SULT1A4 or SULT1A3 or LOC101060714

9. HMR_7701, EC 1.11.1.-, 1.6.3.1
   H+ + NADPH + O2 → H2O2 + NADP+  (cytosol)
   Genes: DUOX1 or DUOX2

10. HMR_8094
   noradrenaline + PAPS → norepinephrine sulfate + PAP  (cytosol)
   Genes: SLX1A-SULT1A3

11. HMR_8529, EC 1.4.3.6, 1.4.3.21, 1.4.3.22
   H2O + methylamine + O2 → formaldehyde + H2O2 + NH3  (cytosol)
   Genes: AOC1 or AOC3 or AOC2

12. HMR_3935, EC 4.4.1.22
   formaldehyde + GSH ⇌ hydroxymethylglutathione  (cytosol)
   Genes: HMGCL

13. HMR_8530, EC 1.1.1.1
   formaldehyde + GSH + NAD+ ⇌ formylglutathione + H+ + NADH  (cytosol)
   Genes: ADHFE1 or ADH6 or ADH1A or ADH7 or ADH1B or ADH5 or ADH4 or ADH1C

14. HMR_8533, EC 1.14.18.1
   2 2-carboxy-2,3-dihydro-5,6-dihydroxyindole + O2 → 2 H2O + 2 L-dopachrome  (cytosol)
   Genes: TYR

15. HMR_9733
   L-dopachrome → CO2 + 5,6-dihydroxyindole  (cytosol)

16. HMR_9734, EC 1.14.18.1
   O2 + 2 5,6-dihydroxyindole → 2 H2O + 2 indole-5,6-quinone  (cytosol)
   Genes: TYR

17. HMR_8540
   5,6-dihydroxyindole-2-carboxylate + O2 + indole-5,6-quinone → H2O + eumelanin  (cytosol)

18. HMR_8534, EC 2.8.2.1
   PAPS + triiodothyronine → 3,5,3-triiodothyronine-4-sulfate + PAP  (cytosol)
   Genes: SULT1A1 or SULT1A2 or SULT1A4 or SULT1A3 or LOC101060714

19. HMR_8535, EC 2.8.2.1
   PAPS + tyramine → PAP + tyramine-O-sulfate  (cytosol)
   Genes: SULT1A1 or SULT1A2 or SULT1A4 or SULT1A3 or LOC101060714

20. HMR_8537, EC 1.14.16.2
   O2 + tetrahydrobiopterin + tyrosine → 4alpha-hydroxytetrahydrobiopterin + L-dopa  (cytosol)
   Genes: TH

21. HMR_8542, EC 1.14.18.1
   2 L-dopa + O2 → 2 H2O + 2 L-dopaquinone  (cytosol)
   Genes: TYR

22. HMR_8541, EC 1.14.18.1
   O2 + 2 tyrosine → 2 L-dopa  (cytosol)
   Genes: TYR

23. HMR_8630, EC 1.14.18.1
   2 4-coumarate + O2 → 2 caffeate  (cytosol)
   Genes: TYR

24. HMR_4685, EC 1.2.1.5, 1.2.1.39
   H2O + NAD+ + phenylacetaldehyde → H+ + NADH + phenylacetate  (mitochondrion)
   Genes: ALDH3B1 or ALDH3A1 or ALDH3B2 or ALDH1A3

25. HMR_4687, EC 1.2.1.5
   H+ + NADPH + phenylacetate ⇌ H2O + NADP+ + phenylacetaldehyde  (mitochondrion)
   Genes: ALDH3B1 or ALDH3A1 or ALDH3B2 or ALDH1A3

26. HMR_6988, EC 1.11.1.8
   2 H+ + H2O2 + 2 iodide → 2 H2O + iodine  (cytosol)
   Genes: TPO

27. HMR_8543, EC 1.11.1.8
   3-iodo-L-tyrosine + iodine → 3,5-diiodo-L-tyrosine + H+ + iodide  (cytosol)
   Genes: TPO

28. HMR_8544, EC 1.11.1.8
   iodine + tyrosine → 3-iodo-L-tyrosine + H+ + iodide  (cytosol)
   Genes: TPO